Path2Models BMID000000141509: Glycerolipid metabolism
Organism: Clostridium thermocellum (strain ATCC 27405 / DSM 1237)
7 reactions and 12 genes.
The model assigns no subsystems; reactions are grouped by the KEGG pathway of their KEGG reaction, so a group may be only a fragment of its pathway. Arrows are two-way because the pipeline did not curate directions.

- H(+) + 3-phospho-D-glycerate + ADP ⇌ D-glycerate + ATP in the intracellular. ATP:(R)-glycerate 3-phosphotransferase (EC 2.7.1.31), encoded by CTHE_RS08235 [Cthe_1592] or MetaCyc_GIW8_1648_MONOMER.
- H2O + D-glyceraldehyde + NAD(+) ⇌ 2 H(+) + NADH(2-) + D-glycerate in the intracellular. D-Glyceraldehyde:NAD+ oxidoreductase (EC 1.2.1.3), encoded by CTHE_RS11640 [Cthe_2238].
- H(+) + UDP + 1,2-diacyl-3-beta-D-galactosyl-sn-glycerol ⇌ 1,2-diacyl-sn-glycerol + UDP-alpha-D-galactose in the intracellular. UDPgalactose:1,2-diacylglycerol 3-beta-D-galactosyltransferase (EC 2.4.1.46), encoded by CTHE_RS12580 [Cthe_2414] or MetaCyc_GIW8_2491_MONOMER or MetaCyc_GIW8_3302_MONOMER.
- a 1,2-diacylglycerol-3-phosphate + CoA ⇌ 1-acyl-sn-glycerol 3-phosphate + acyl-CoA in the intracellular. acyl-CoA:1-acyl-sn-glycerol-3-phosphate 2-O-acyltransferase (EC 2.3.1.51), encoded by CTHE_RS03710 [Cthe_0713] or MetaCyc_GIW8_740_MONOMER.
- CoA + 1-acyl-sn-glycerol 3-phosphate ⇌ acyl-CoA + sn-glycerol 3-phosphate(2-) in the intracellular. acyl-CoA:sn-glycerol-3-phosphate 1-O-acyltransferase (EC 2.3.1.15), encoded by plsX [Cthe_0937] or plsY [Cthe_1023] or MetaCyc_GIW8_1059_MONOMER.
- H(+) + sn-glycerol 3-phosphate(2-) + ADP ⇌ ATP + alditol in the intracellular. ATP:glycerol 3-phosphotransferase (EC 2.7.1.30), encoded by CTHE_RS12720 [Cthe_2442].
- H2O + sn-glycerol 3-phosphate(2-) ⇌ alditol + phosphate in the intracellular. sn-glycerol-3-phosphate phosphohydrolase (EC 3.1.3.21), encoded by CTHE_RS12720 [Cthe_2442].